Cardiolipin Biosynthesis CL(22:6(4Z,7Z,10Z,13Z,16Z,19Z)/16:0/22:6(4Z,7Z,10Z,13Z,16Z,19Z)/22:5(4Z,7Z,10Z,13Z,16Z)) (SMP0080360, PW081376)

Organism: Bos taurus
Category: Metabolic

Description
Cardiolipin (CL) is an important component of the inner mitochondrial membrane where it constitutes about 20% of the total lipid composition. It is essential for the optimal function of numerous enzymes that are involved in mitochondrial energy metabolism. (Wikipedia) Cardiolipin biosynthesis occurs mainly in the mitochondria, but there also exists an alternative synthesis route for CDP-diacylglycerol that takes place in the endoplasmic reticulum. This second route may supplement this pathway. All membrane-localized enzymes are coloured dark green in the image. First, dihydroxyacetone phosphate (or glycerone phosphate) from glycolysis is used by the cytosolic enzyme glycerol-3-phosphate dehydrogenase [NAD(+)] to synthesize sn-glycerol 3-phosphate. Second, the mitochondrial outer membrane enzyme glycerol-3-phosphate acyltransferase esterifies an acyl-group to the sn-1 position of sn-glycerol 3-phosphate to form 1-acyl-sn-glycerol 3-phosphate (lysophosphatidic acid or LPA). Third, the enzyme 1-acyl-sn-glycerol-3-phosphate acyltransferase converts LPA into phosphatidic acid (PA or 1,2-diacyl-sn-glycerol 3-phosphate) by esterifying an acyl-group to the sn-2 position of the glycerol backbone. PA is then transferred to the inner mitochondrial membrane to continue cardiolipin synthesis. Fourth, magnesium-dependent phosphatidate cytidylyltransferase catalyzes the conversion of PA into CDP-diacylglycerol. Fifth, CDP-diacylglycerol--glycerol-3-phosphate 3-phosphatidyltransferase synthesizes phosphatidylglycerophosphate (PGP). Sixth, phosphatidylglycerophosphatase and protein-tyrosine phosphatase dephosphorylates PGP to form phosphatidylglycerol (PG). Last, cardiolipin synthase catalyzes the synthesis of cardiolipin by transferring a phosphatidyl group from a second CDP-diacylglycerol to PG. It requires a divalent metal cation cofactor.

Proteins
Glycerol-3-phosphate dehydrogenase [NAD(+)], cytoplasmic (GPD1, Q5EA88); Phosphatidate cytidylyltransferase 2 (CDS2, A0JNC1); Dihydroxyacetone phosphate acyltransferase (GNPAT, A4IF87); CDP-diacylglycerol--glycerol-3-phosphate 3-phosphatidyltransferase, mitochondrial (PGS1, Q2KJ28); CRLS1 protein (CRLS1, A5PJS7); Protein tyrosine phosphatase, mitochondrial 1 (PTPMT1, Q2NKZ7); 1-acyl-sn-glycerol-3-phosphate acyltransferase delta (AGPAT4, Q5E9R2)

Metabolites
CDP-DG(22:6(4Z,7Z,10Z,13Z,16Z,19Z)/16:0); CDP-DG(22:6(4Z,7Z,10Z,13Z,16Z,19Z)/22:5(4Z,7Z,10Z,13Z,16Z)); CL(22:6(4Z,7Z,10Z,13Z,16Z,19Z)/16:0/22:6(4Z,7Z,10Z,13Z,16Z,19Z)/22:5(4Z,7Z,10Z,13Z,16Z)); Coenzyme A; Cytidine monophosphate; Cytidine triphosphate; Dihydroxyacetone phosphate; Docosahexaenoyl-CoA; Glycerol 3-phosphate; Hydrogen Ion; LPA(22:6(4Z,7Z,10Z,13Z,16Z,19Z)/0:0); NAD; NADH; PA(22:6(4Z,7Z,10Z,13Z,16Z,19Z)/16:0); PG(22:6(4Z,7Z,10Z,13Z,16Z,19Z)/16:0); PGP(22:6(4Z,7Z,10Z,13Z,16Z,19Z)/16:0); Palmityl-CoA; Phosphate; Pyrophosphate; Water

Reactions and transport
1. NADH + Dihydroxyacetone phosphate + Hydrogen Ion => NAD + Glycerol 3-phosphate; catalyst: Glycerol-3-phosphate dehydrogenase [NAD(+)], cytoplasmic (GPD1)
2. Docosahexaenoyl-CoA + Glycerol 3-phosphate => Coenzyme A + LPA(22:6(4Z,7Z,10Z,13Z,16Z,19Z)/0:0); catalyst: Dihydroxyacetone phosphate acyltransferase (GNPAT)
3. Palmityl-CoA + LPA(22:6(4Z,7Z,10Z,13Z,16Z,19Z)/0:0) => Coenzyme A + PA(22:6(4Z,7Z,10Z,13Z,16Z,19Z)/16:0); catalyst: 1-acyl-sn-glycerol-3-phosphate acyltransferase delta (AGPAT4)
4. Transport: PA(22:6(4Z,7Z,10Z,13Z,16Z,19Z)/16:0) [Mitochondrial Outer Membrane] => PA(22:6(4Z,7Z,10Z,13Z,16Z,19Z)/16:0) [Mitochondrial Inner Membrane]
5. Cytidine triphosphate + PA(22:6(4Z,7Z,10Z,13Z,16Z,19Z)/16:0) => Pyrophosphate + CDP-DG(22:6(4Z,7Z,10Z,13Z,16Z,19Z)/16:0); catalyst: Phosphatidate cytidylyltransferase 2 (CDS2); EC 2.7.7.41
6. CDP-DG(22:6(4Z,7Z,10Z,13Z,16Z,19Z)/16:0) + Glycerol 3-phosphate => Cytidine monophosphate + PGP(22:6(4Z,7Z,10Z,13Z,16Z,19Z)/16:0); catalyst: CDP-diacylglycerol--glycerol-3-phosphate 3-phosphatidyltransferase, mitochondrial (PGS1); EC 2.7.8.5
7. Water + PGP(22:6(4Z,7Z,10Z,13Z,16Z,19Z)/16:0) => Phosphate + PG(22:6(4Z,7Z,10Z,13Z,16Z,19Z)/16:0); catalyst: Protein tyrosine phosphatase, mitochondrial 1 (PTPMT1)
8. CDP-DG(22:6(4Z,7Z,10Z,13Z,16Z,19Z)/22:5(4Z,7Z,10Z,13Z,16Z)) + PG(22:6(4Z,7Z,10Z,13Z,16Z,19Z)/16:0) => Cytidine monophosphate + CL(22:6(4Z,7Z,10Z,13Z,16Z,19Z)/16:0/22:6(4Z,7Z,10Z,13Z,16Z,19Z)/22:5(4Z,7Z,10Z,13Z,16Z)); catalyst: CRLS1 protein (CRLS1)

Linked pathways
Glycolysis via Dihydroxyacetone phosphate